Thermoanaerobacter sp. X514 SEED model (ModelSEED/ProjectNotebooks): Lysine Biosynthesis DAP Pathway
Organism: Thermoanaerobacter sp. X514
7 reactions and 9 genes.

reaction | equation | compartment | EC | gene rule | PMID
2,3,4,5-Tetrahydrodipicolinate:NADP+ oxidoreductase | NADP + tetrahydrodipicolinate ⇌ NADPH + H+ + Dihydrodipicolinate | cytosol | 1.3.1.26 | peg.2133 | -
N6-Acetyl-LL-2,6-diaminoheptanedioate amidohydrolase | H2O + N-acetyl-LL-2,6-diaminopimelate ⇌ Acetate + LL-2,6-Diaminopimelate | cytosol | 3.5.1.47 | peg.512 | -
LL-2,6-Diaminoheptanedioate 2-epimerase | LL-2,6-Diaminopimelate ⇌ meso-2,6-Diaminopimelate | cytosol | 5.1.1.7 | peg.1726 | -
meso-2,6-Diaminoheptanedioate carboxy-lyase | H+ + meso-2,6-Diaminopimelate → CO2 + L-Lysine | cytosol | 4.1.1.20 | peg.1017 | -
Acetyl-L,L-diaminopimelate aminotransferase | 2-Oxoglutarate + N-acetyl-LL-2,6-diaminopimelate ⇌ L-Glutamate + L-2-Acetamido-6-oxopimelate | cytosol | 2.6.1.- | peg.230 | -
Acetyl-CoA:L-2,3,4,5-tetrahydrodipicolinate N2-acetyltransferase | H2O + Acetyl-CoA + tetrahydrodipicolinate ⇌ CoA + L-2-Acetamido-6-oxopimelate | cytosol | 2.3.1.89 | peg.2134 | -
L-Aspartate-4-semialdehyde hydro-lyase (adding pyruvate and | Pyruvate + L-Aspartate4-semialdehyde → 2 H2O + H+ + Dihydrodipicolinate | cytosol | 4.2.1.52 | peg.1872 or peg.2132 or peg.397 | -